faecalibacterium_taiwanense (brovolia/bacmodel): stearate biosynthesis II (bacteria and plants)
Organism: Faecalibacterium taiwanense
109 reactions and 8 genes.

reaction | equation | compartment | EC | gene rule | PMID
Butanoate:CoA ligase (AMP-forming) | ATP + CoA + Butyrate → PPi + H+ + AMP + Butyryl-CoA | cytosol | 6.2.1.2, 6.2.1.3 | scaffold1_size448814_120 | -
Palmitate:CoA ligase (AMP-forming) | ATP + CoA + Palmitate → PPi + H+ + AMP + Palmitoyl-CoA | cytosol | 6.2.1.2, 6.2.1.3 | scaffold1_size448814_120 | -
FACOAL140(ISO) | ATP + CoA + fa1 → PPi + AMP + fa1coa | cytosol | 6.2.1.2, 6.2.1.3 | scaffold1_size448814_120 | -
FACOAL150(anteiso) | ATP + CoA + fa4 → PPi + AMP + fa4coa | cytosol | 6.2.1.2, 6.2.1.3 | scaffold1_size448814_120 | -
FACOAL150(ISO) | ATP + CoA + fa3 → PPi + AMP + fa3coa | cytosol | 6.2.1.2, 6.2.1.3 | scaffold1_size448814_120 | -
FACOAL160(ISO) | ATP + CoA + fa6 → PPi + AMP + fa6coa | cytosol | 6.2.1.2, 6.2.1.3 | scaffold1_size448814_120 | -
FACOAL170(anteiso) | ATP + CoA + fa12 → PPi + AMP + fa12coa | cytosol | 6.2.1.2, 6.2.1.3 | scaffold1_size448814_120 | -
FACOAL170(ISO) | ATP + CoA + fa11 → PPi + AMP + fa11coa | cytosol | 6.2.1.2, 6.2.1.3 | scaffold1_size448814_120 | -
Dodecanoyl-[acyl-carrier protein]:malonyl-CoA C-acyltransferase(decarboxylating, oxoacyl- and enoyl-reducing) | H+ + NADH + (2E)-Dodecenoyl-[acp] → NAD + Dodecanoyl-ACP | cytosol | 1.3.1.9 | scaffold2_size492260_162 | -
dodecanoyl-[acyl-carrier-protein]:malonyl-[acyl-carrier-protein] C-acyltransferase (decarboxylating) | H+ + Dodecanoyl-ACP + Malonyl-acyl-carrierprotein- → CO2 + 3-oxotetradecanoyl-acp + ACP | cytosol | 2.3.1.179, 2.3.1.41 | scaffold2_size492260_158 or scaffold2_size492260_163 | -
(3R)-3-Hydroxytetradecanoyl-[acyl-carrier-protein]:NADP+ oxidoreductase | NADP + HMA ⇌ H+ + NADPH + 3-oxotetradecanoyl-acp | cytosol | 1.1.1.100 | scaffold2_size492260_159 | -
Dodecanoyl-[acyl-carrier-protein] hydrolase | H2O + Dodecanoyl-ACP → H+ + ACP + ddca | cytosol | 3.1.2.21 | scaffold2_size492260_375 or scaffold4_size319973_183 or scaffold4_size319973_290 | -
acyl-coenzyme A ligase | ATP + CoA + ddca → PPi + H+ + AMP + Lauroyl-CoA | cytosol | 6.2.1.2, 6.2.1.3 | scaffold1_size448814_120 | -
(3R)-3-Hydroxybutanoyl-[acyl-carrier-protein] hydro-lyase | (R)-3-Hydroxybutanoyl-[acyl-carrier protein] → H2O + But-2-enoyl-[acyl-carrier protein] | cytosol | 4.2.1.59 | - | -
Butyryl-[acyl-carrier protein]:malonyl-CoA C-acyltransferase(decarboxylating, oxoacyl- and enoyl-reducing) | H+ + NADH + But-2-enoyl-[acyl-carrier protein] → NAD + Butyryl-ACP | cytosol | 1.3.1.9 | scaffold2_size492260_162 | -
butyryl-[acyl-carrier protein]:malonyl-[acyl-carrier-protein] C-acyltransferase (decarboxylating) | H+ + Butyryl-ACP + Malonyl-acyl-carrierprotein- → CO2 + 3-Oxohexanoyl-[acp] + ACP | cytosol | 2.3.1.179, 2.3.1.41 | scaffold2_size492260_158 or scaffold2_size492260_163 | -
(3R)-3-Hydroxyhexanoyl-[acyl-carrier-protein]:NADP+ oxidoreductase | NADP + D-3-Hydroxyhexanoyl-[acp] ⇌ H+ + NADPH + 3-Oxohexanoyl-[acp] | cytosol | 1.1.1.100 | scaffold2_size492260_159 | -
3-hydroxyacyl-[acyl-carrier-protein] dehydratase (n-C4:0) | (R)-3-Hydroxyacyl-[acyl-carrier protein] ⇌ H2O + But-2-enoyl-[acyl-carrier protein] | cytosol | 4.2.1.59 | - | -
(3R)-3-Hydroxybutanoyl-[acyl-carrier-protein] hydro-lyase | D-3-Hydroxyhexanoyl-[acp] ⇌ H2O + (2E)-Hexenoyl-[acp] | cytosol | 4.2.1.59 | - | -
Hexanoyl-[acyl-carrier protein]:malonyl-CoA C-acyltransferase(decarboxylating, oxoacyl- and enoyl-reducing) | H+ + NADH + (2E)-Hexenoyl-[acp] → NAD + Hexanoyl-ACP | cytosol | 1.3.1.9 | scaffold2_size492260_162 | -
hexanoyl-[acyl-carrier protein]:malonyl-[acyl-carrier-protein] C-acyltransferase (decarboxylating) | H+ + Hexanoyl-ACP + Malonyl-acyl-carrierprotein- → CO2 + 3-oxooctanoyl-acp + ACP | cytosol | 2.3.1.179, 2.3.1.41 | scaffold2_size492260_158 or scaffold2_size492260_163 | -
(3R)-3-Hydroxyoctanoyl-[acyl-carrier-protein]:NADP+ oxidoreductase | NADP + (R)-3-Hydroxyoctanoyl-[acyl-carrier protein] ⇌ H+ + NADPH + 3-oxooctanoyl-acp | cytosol | 1.1.1.100 | scaffold2_size492260_159 | -
(3R)-3-Hydroxypalmitoyl-[acyl-carrier-protein] hydro-lyase | R-3-hydroxypalmitoyl-acyl-carrierprotein- ⇌ H2O + (2E)-Hexadecenoyl-[acp] | cytosol | 4.2.1.59 | - | -
Hexadecanoyl-[acyl-carrier protein]:malonyl-CoA C-acyltransferase(decarboxylating, oxoacyl- and enoyl-reducing) | H+ + NADH + (2E)-Hexadecenoyl-[acp] → NAD + hexadecanoyl-acp | cytosol | 1.3.1.9 | scaffold2_size492260_162 | -
trans hexadecenoyl-[acp] reductase | H+ + NADH + (2E)-Hexadecenoyl-[acp] → NAD + Palmitoyl-ACP | cytosol | 1.3.1.9 | scaffold2_size492260_162 | -
3-oxoacyl-[acyl-carrier-protein] synthase (n-C18:0) | H+ + Malonyl-acyl-carrierprotein- + Palmitoyl-ACP → CO2 + ACP + 3-Oxooctadecanoyl-[acyl-carrier protein] | cytosol | 2.3.1.179, 2.3.1.41 | scaffold2_size492260_158 | -
3-oxoacyl-[acyl-carrier-protein] reductase (n-C18:0) | H+ + NADPH + 3-Oxooctadecanoyl-[acyl-carrier protein] ⇌ NADP + R-3-Hydroxyoctadecanoyl-acyl-carrierprotein- | cytosol | 1.1.1.100 | scaffold2_size492260_159 | -
3-hydroxyacyl-[acyl-carrier-protein] dehydratase (n-C18:0) | R-3-Hydroxyoctadecanoyl-acyl-carrierprotein- → H2O + trans-octadec-2-enoyl-[acyl-carrier protein] | cytosol | 4.2.1.59 | - | -
(3R)-3-Hydroxybutanoyl-[acyl-carrier-protein] hydro-lyase | (R)-3-Hydroxyoctanoyl-[acyl-carrier protein] → H2O + (2E)-Octenoyl-[acp] | cytosol | 4.2.1.59 | - | -
Octanoyl-[acyl-carrier protein]:malonyl-CoA C-acyltransferase(decarboxylating, oxoacyl- and enoyl-reducing) | H+ + NADH + (2E)-Octenoyl-[acp] → NAD + Octanoyl-ACP | cytosol | 1.3.1.9 | scaffold2_size492260_162 | -
Octanoyl-[acyl-carrier protein]:malonyl-[acyl-carrier-protein] C-acyltransferase (decarboxylating) | H+ + Octanoyl-ACP + Malonyl-acyl-carrierprotein- → CO2 + 3-oxodecanoyl-acp + ACP | cytosol | 2.3.1.179, 2.3.1.41 | scaffold2_size492260_158 or scaffold2_size492260_163 | -
(3R)-3-Hydroxydecanoyl-[acyl-carrier-protein]:NADP+ oxidoreductase | H+ + NADPH + 3-oxodecanoyl-acp → NADP + (R)-3-Hydroxydecanoyl-[acyl-carrier protein] | cytosol | 1.1.1.100 | scaffold2_size492260_159 | -
(3R)-3-Hydroxybutanoyl-[acyl-carrier-protein] hydro-lyase | (R)-3-Hydroxydecanoyl-[acyl-carrier protein] ⇌ H2O + (2E)-Decenoyl-[acp] | cytosol | 4.2.1.59 | - | -
Decanoyl-[acyl-carrier protein]:malonyl-CoA C-acyltransferase(decarboxylating, oxoacyl- and enoyl-reducing) | H+ + NADH + (2E)-Decenoyl-[acp] → NAD + Decanoyl-ACP | cytosol | 1.3.1.9 | scaffold2_size492260_162 | -
Decanoyl-[acyl-carrier protein]:malonyl-[acyl-carrier-protein] C-acyltransferase (decarboxylating) | H+ + Decanoyl-ACP + Malonyl-acyl-carrierprotein- → CO2 + 3-oxododecanoyl-acp + ACP | cytosol | 2.3.1.179, 2.3.1.41 | scaffold2_size492260_158 or scaffold2_size492260_163 | -
(3R)-3-Hydroxydodecanoyl-[acyl-carrier-protein]:NADP+ oxidoreductase | NADP + D-3-Hydroxydodecanoyl-[acp] ⇌ H+ + NADPH + 3-oxododecanoyl-acp | cytosol | 1.1.1.100 | scaffold2_size492260_159 | -
(3R)-3-Hydroxypalmitoyl-[acyl-carrier-protein] hydro-lyase | HMA ⇌ H2O + (2E)-Tetradecenoyl-[acp] | cytosol | 4.2.1.59 | - | -
Tetradecanoyl-[acyl-carrier protein]:malonyl-CoA C-acyltransferase(decarboxylating, oxoacyl- and enoyl-reducing) | H+ + NADH + (2E)-Tetradecenoyl-[acp] → NAD + Myristoyl-ACP | cytosol | 1.3.1.9 | scaffold2_size492260_162 | -
Tetradecanoyl-[acyl-carrier protein]:malonyl-[acyl-carrier-protein] C-acyltransferase (decarboxylating) | H+ + Myristoyl-ACP + Malonyl-acyl-carrierprotein- → CO2 + 3-oxohexadecanoyl-acp + ACP | cytosol | 2.3.1.179, 2.3.1.41 | scaffold2_size492260_158 or scaffold2_size492260_163 | -
(3R)-3-Hydroxypalmitoyl-[acyl-carrier-protein]:NADP+ oxidoreductase | NADP + R-3-hydroxypalmitoyl-acyl-carrierprotein- ⇌ H+ + NADPH + 3-oxohexadecanoyl-acp | cytosol | 1.1.1.100 | scaffold2_size492260_159 | -
(3R)-3-Hydroxybutanoyl-[acyl-carrier protein]:NADP+ oxidoreductase | NADP + (R)-3-Hydroxybutanoyl-[acyl-carrier protein] ⇌ H+ + NADPH + Acetoacetyl-ACP | cytosol | 1.1.1.100 | scaffold2_size492260_159 | -
Acyl-[acyl-carrier-protein]:malonyl-[acyl-carrier-protein] C-acyltransferase (decarboxylating) | H+ + Malonyl-acyl-carrierprotein- + Acetyl-ACP → CO2 + Acetoacetyl-ACP + ACP | cytosol | 2.3.1.179, 2.3.1.41 | scaffold2_size492260_158 or scaffold2_size492260_163 | -
4-methyl-3-oxo-hexanoyl-ACP:NADP+ oxidoreductase | H+ + NADPH + 4-methyl-3-oxo-hexanoyl-ACP ⇌ NADP + 4-methyl-3-hydroxy-hexanoyl-ACP | cytosol | 1.1.1.100 | scaffold2_size492260_159 | -
6-methyl-3-oxo-octanoyl-ACP:NADP+ oxidoreductase | H+ + NADPH + 6-methyl-3-oxo-octanoyl-ACP ⇌ NADP + 6-methyl-3-hydroxy-octanoyl-ACP | cytosol | 1.1.1.100 | scaffold2_size492260_159 | -
8-methyl-3-oxo-decanoyl-ACP:NADP+ oxidoreductase | H+ + NADPH + 8-methyl-3-oxo-decanoyl-ACP ⇌ NADP + 8-methyl-3-hydroxy-decanoyl-ACP | cytosol | 1.1.1.100 | scaffold2_size492260_159 | -
10-methyl-3-oxo-dodecanoyl-ACP:NADP+ oxidoreductase | H+ + NADPH + 10-methyl-3-oxo-dodecanoyl-ACP ⇌ NADP + 10-methyl-3-hydroxy-dodecanoyl-ACP | cytosol | 1.1.1.100 | scaffold2_size492260_159 | -
12-methyl-3-oxo-tetra-decanoyl-ACP:NADP+ oxidoreductase | H+ + NADPH + 12-methyl-3-oxo-tetra-decanoyl-ACP ⇌ NADP + 12-methyl-3-hydroxy-tetra-decanoyl-ACP | cytosol | 1.1.1.100 | scaffold2_size492260_159 | -
14-methyl-3-oxo-hexa-decanoyl-ACP:NADP+ oxidoreductase | H+ + NADPH + 14-methyl-3-oxo-hexa-decanoyl-ACP ⇌ NADP + 14-methyl-3-hydroxy-hexa-decanoyl-ACP | cytosol | 1.1.1.100 | scaffold2_size492260_159 | -
5-methyl-3-oxo-hexanoyl-ACP:NADP+ oxidoreductase | H+ + NADPH + 5-methyl-3-oxo-hexanoyl-ACP ⇌ NADP + 5-methyl-3-hydroxy-hexanoyl-ACP | cytosol | 1.1.1.100 | scaffold2_size492260_159 | -
7-methyl-3-oxo-octanoyl-ACP:NADP+ oxidoreductase | H+ + NADPH + 7-methyl-3-oxo-octanoyl-ACP ⇌ NADP + 7-methyl-3-hydroxy-octanoyl-ACP | cytosol | 1.1.1.100 | scaffold2_size492260_159 | -
9-methyl-3-oxo-decanoyl-ACP:NADP+ oxidoreductase | H+ + NADPH + 9-methyl-3-oxo-decanoyl-ACP ⇌ NADP + 9-methyl-3-hydroxy-decanoyl-ACP | cytosol | 1.1.1.100 | scaffold2_size492260_159 | -
11-methyl-3-oxo-dodecanoyl-ACP:NADP+ oxidoreductase | H+ + NADPH + 11-methyl-3-oxo-dodecanoyl-ACP ⇌ NADP + 11-methyl-3-hydroxy-dodecanoyl-ACP | cytosol | 1.1.1.100 | scaffold2_size492260_159 | -
13-methyl-3-oxo-tetra-decanoyl-ACP:NADP+ oxidoreductase | H+ + NADPH + 13-methyl-3-oxo-tetra-decanoyl-ACP ⇌ NADP + 13-methyl-3-hydroxy-tetra-decanoyl-ACP | cytosol | 1.1.1.100 | scaffold2_size492260_159 | -
15-methyl-3-oxo-hexa-decanoyl-ACP:NADP+ oxidoreductase | H+ + NADPH + 15-methyl-3-oxo-hexa-decanoyl-ACP ⇌ NADP + 15-methyl-3-hydroxy-hexa-decanoyl-ACP | cytosol | 1.1.1.100 | scaffold2_size492260_159 | -
4-methyl-3-oxo-pentanoyl-ACP:NADP+ oxidoreductase | H+ + NADPH + 4-methyl-3-oxo-pentanoyl-ACP ⇌ NADP + 4-methyl-3-hydroxy-pentanoyl-ACP | cytosol | 1.1.1.100 | scaffold2_size492260_159 | -
6-methyl-3-oxo-heptanoyl-ACP:NADP+ oxidoreductase | H+ + NADPH + 6-methyl-3-oxo-heptanoyl-ACP ⇌ NADP + 6-methyl-3-hydroxy-heptanoyl-ACP | cytosol | 1.1.1.100 | scaffold2_size492260_159 | -
8-methyl-3-oxo-nonanoyl-ACP:NADP+ oxidoreductase | H+ + NADPH + 8-methyl-3-oxo-nonanoyl-ACP ⇌ NADP + 8-methyl-3-hydroxy-nonanoyl-ACP | cytosol | 1.1.1.100 | scaffold2_size492260_159 | -
10-methyl-3-oxo-undecanoyl-ACP:NADP+ oxidoreductase | H+ + NADPH + 10-methyl-3-oxo-undecanoyl-ACP ⇌ NADP + 10-methyl-3-hydroxy-undecanoyl-ACP | cytosol | 1.1.1.100 | scaffold2_size492260_159 | -
12-methyl-3-oxo-tridecanoyl-ACP:NADP+ oxidoreductase | H+ + NADPH + 12-methyl-3-oxo-tridecanoyl-ACP ⇌ NADP + 12-methyl-3-hydroxy-tridecanoyl-ACP | cytosol | 1.1.1.100 | scaffold2_size492260_159 | -
14-methyl-3-oxo-pentadecanoyl-ACP:NADP+ oxidoreductase | H+ + NADPH + 14-methyl-3-oxo-pentadecanoyl-ACP ⇌ NADP + 14-methyl-3-hydroxy-pentadecanoyl-ACP | cytosol | 1.1.1.100 | scaffold2_size492260_159 | -
3-Hydroxyoctodecanoyl-ACP:NADP+ oxidoreductase | H+ + NADPH + 3-Oxooctodecanoyl-ACP ⇌ NADP + 3-Hydroxyoctodecanoyl-ACP | cytosol | 1.1.1.100 | scaffold2_size492260_159 | -
acyl-coenzyme A ligase | ATP + CoA + Myristic acid → PPi + H+ + AMP + Myristoyl-CoA | cytosol | 6.2.1.2, 6.2.1.3 | scaffold1_size448814_120 | -
acyl-[acyl-carrier-protein]:NAD+ oxidoreductase | H+ + NADH + trans-2,3-Dehydroacyl-[acyl-carrier protein] → NAD + Acyl-[acyl-carrier protein] | cytosol | 1.3.1.9 | scaffold2_size492260_162 | -
(3R)-3-Hydroxypalmitoyl-[acyl-carrier protein] hydro-lyase | R-3-hydroxypalmitoyl-acyl-carrierprotein- ⇌ H2O + 2-Hexadecenoyl-[acyl-carrier protein] | cytosol | 4.2.1.59 | - | -
rxn07579 | H+ + NADH + (2E)-Octadecenoyl-[acp] → NAD + Stearoyl-[acyl-carrier protein] | cytosol | 1.3.1.9 | scaffold2_size492260_162 | -
3-oxoacyl-[acyl-carrier-protein] synthase (n-C12:1) | H+ + Malonyl-acyl-carrierprotein- + cis-dec-3-enoyl-[acyl-carrier protein] → CO2 + ACP + 3-oxo-cis-dodec-5-enoyl-[acyl-carrier protein] | cytosol | 2.3.1.179, 2.3.1.41 | scaffold2_size492260_158 | -
3-oxoacyl-[acyl-carrier-protein] reductase (n-C12:1) | H+ + NADPH + 3-oxo-cis-dodec-5-enoyl-[acyl-carrier protein] ⇌ NADP + (R)-3-hydroxy-cis-dodec-5-enoyl-[acyl-carrier protein] | cytosol | 1.1.1.100 | scaffold2_size492260_159 | -
3-hydroxyacyl-[acyl-carrier-protein] dehydratase (n-C12:1) | (R)-3-hydroxy-cis-dodec-5-enoyl-[acyl-carrier protein] → H2O + trans-3-cis-5-dodecenoyl-[acyl-carrier protein] | cytosol | 4.2.1.59 | - | -
enoyl-[acyl-carrier-protein] reductase (NADH) (n-C12:1) | H+ + NADH + trans-3-cis-5-dodecenoyl-[acyl-carrier protein] ⇌ NAD + cis-dodec-5-enoyl-[acyl-carrier protein] | cytosol | 1.3.1.9 | scaffold2_size492260_162 | -
3-oxoacyl-[acyl-carrier-protein] synthase (n-C14:1) | H+ + Malonyl-acyl-carrierprotein- + cis-dodec-5-enoyl-[acyl-carrier protein] → CO2 + ACP + 3-oxo-cis-myristol-7-eoyl-[acyl-carrier protein] | cytosol | 2.3.1.179, 2.3.1.41 | scaffold2_size492260_158 | -
3-oxoacyl-[acyl-carrier-protein] reductase (n-C14:1) | H+ + NADPH + 3-oxo-cis-myristol-7-eoyl-[acyl-carrier protein] ⇌ NADP + (R)-3-hydroxy-cis-myristol-7-eoyl-[acyl-carrier protein] | cytosol | 1.1.1.100 | scaffold2_size492260_159 | -
3-hydroxyacyl-[acyl-carrier-protein] dehydratase (n-C14:1) | (R)-3-hydroxy-cis-myristol-7-eoyl-[acyl-carrier protein] → H2O + trans-3-cis-7-myristoleoyl-[acyl-carrier protein] | cytosol | 4.2.1.59 | - | -
enoyl-[acyl-carrier-protein] reductase (NADH) (n-C14:1) | H+ + NADH + trans-3-cis-7-myristoleoyl-[acyl-carrier protein] ⇌ NAD + Tetradecenoyl-ACP | cytosol | 1.3.1.9 | scaffold2_size492260_162 | -
3-oxoacyl-[acyl-carrier-protein] synthase (n-C16:1) | H+ + Malonyl-acyl-carrierprotein- + Tetradecenoyl-ACP → CO2 + ACP + 3-oxo-cis-palm-9-eoyl-[acyl-carrier protein] | cytosol | 2.3.1.179, 2.3.1.41 | scaffold2_size492260_158 | -
3-oxoacyl-[acyl-carrier-protein] reductase (n-C16:1) | H+ + NADPH + 3-oxo-cis-palm-9-eoyl-[acyl-carrier protein] ⇌ NADP + (R)-3-hydroxy-cis-palm-9-eoyl-[acyl-carrier protein] | cytosol | 1.1.1.100 | scaffold2_size492260_159 | -
3-hydroxyacyl-[acyl-carrier-protein] dehydratase (n-C16:1) | (R)-3-hydroxy-cis-palm-9-eoyl-[acyl-carrier protein] → H2O + trans-3-cis-9-palmitoleoyl-[acyl-carrier protein] | cytosol | 4.2.1.59 | - | -
enoyl-[acyl-carrier-protein] reductase (NADH) (n-C16:1) | H+ + NADH + trans-3-cis-9-palmitoleoyl-[acyl-carrier protein] ⇌ NAD + Hexadecenoyl-ACP | cytosol | 1.3.1.9 | scaffold2_size492260_162 | -
3-oxoacyl-[acyl-carrier-protein] synthase (n-C18:1) | H+ + Malonyl-acyl-carrierprotein- + Hexadecenoyl-ACP → CO2 + ACP + 3-oxo-cis-vacc-11-enoyl-[acyl-carrier protein] | cytosol | 2.3.1.179, 2.3.1.41 | scaffold2_size492260_158 | -
3-oxoacyl-[acyl-carrier-protein] reductase (n-C18:1) | H+ + NADPH + 3-oxo-cis-vacc-11-enoyl-[acyl-carrier protein] ⇌ NADP + (R)-3-hydroxy-cis-vacc-11-enoyl-[acyl-carrier protein] | cytosol | 1.1.1.100 | scaffold2_size492260_159 | -
3-hydroxyacyl-[acyl-carrier-protein] dehydratase (n-C18:1) | (R)-3-hydroxy-cis-vacc-11-enoyl-[acyl-carrier protein] → H2O + trans-3-cis-11-vacceoyl-[acyl-carrier protein] | cytosol | 4.2.1.59 | - | -
enoyl-[acyl-carrier-protein] reductase (NADH) (n-C18:1) | H+ + NADH + trans-3-cis-11-vacceoyl-[acyl-carrier protein] ⇌ NAD + Octadecenoyl-ACP | cytosol | 1.3.1.9 | scaffold2_size492260_162 | -
fatty-acid-CoA ligase (decanoate transport via vectoral Co-A coupling) | ATP [cytosol] + CoA [cytosol] + H+ [extracellular space] + Decanoate [extracellular space] → PPi [cytosol] + 2 H+ [cytosol] + AMP [cytosol] + Decanoyl-CoA [cytosol] | several | 6.2.1.2, 6.2.1.3 | scaffold1_size448814_120 | -
fatty-acid-CoA ligase (dodecanoate transport via vectoral Co-A coupling) | ATP [cytosol] + CoA [cytosol] + H+ [extracellular space] + ddca [extracellular space] → PPi [cytosol] + 2 H+ [cytosol] + AMP [cytosol] + Lauroyl-CoA [cytosol] | several | 6.2.1.2, 6.2.1.3 | scaffold1_size448814_120 | -
fatty-acid-CoA ligase (tetradecanoate transport via vectoral Co-A coupling) | ATP [cytosol] + CoA [cytosol] + H+ [extracellular space] + Myristic acid [extracellular space] → PPi [cytosol] + 2 H+ [cytosol] + AMP [cytosol] + Myristoyl-CoA [cytosol] | several | 6.2.1.2, 6.2.1.3 | scaffold1_size448814_120 | -
fatty-acid-CoA ligase (tetradecenoate transport via vectoral Co-A coupling) | ATP [cytosol] + CoA [cytosol] + H+ [extracellular space] + tetradecenoate [extracellular space] → PPi [cytosol] + H+ [cytosol] + AMP [cytosol] + Tetradecenoyl-CoA [cytosol] | several | 6.2.1.2, 6.2.1.3 | scaffold1_size448814_120 | -
fatty-acid-CoA ligase (hexadecanoate transport via vectoral Co-A coupling) | ATP [cytosol] + CoA [cytosol] + H+ [extracellular space] + Palmitate [extracellular space] → PPi [cytosol] + 2 H+ [cytosol] + AMP [cytosol] + Palmitoyl-CoA [cytosol] | several | 6.2.1.2, 6.2.1.3 | scaffold1_size448814_120 | -
fatty-acid-CoA ligase (hexadecenoate transport via vectoral Co-A coupling) | ATP [cytosol] + CoA [cytosol] + H+ [extracellular space] + hexadecenoate [extracellular space] → PPi [cytosol] + H+ [cytosol] + AMP [cytosol] + Hexadecenoyl-CoA [cytosol] | several | 6.2.1.2, 6.2.1.3 | scaffold1_size448814_120 | -
fatty-acid-CoA ligase (octadecanoate transport via vectoral Co-A coupling) | ATP [cytosol] + CoA [cytosol] + H+ [extracellular space] + ocdca [extracellular space] → PPi [cytosol] + 2 H+ [cytosol] + AMP [cytosol] + strcoa [cytosol] | several | 6.2.1.2, 6.2.1.3 | scaffold1_size448814_120 | -
fatty-acid-CoA ligase (octadecenoate transport via vectoral Co-A coupling) | ATP [cytosol] + CoA [cytosol] + H+ [extracellular space] + octadecenoate [extracellular space] → PPi [cytosol] + H+ [cytosol] + AMP [cytosol] + Octadecenoyl-CoA [cytosol] | several | 6.2.1.2, 6.2.1.3 | scaffold1_size448814_120 | -
fatty-acid-CoA ligase (hexanoate transport via vectoral Co-A coupling) | ATP [cytosol] + CoA [cytosol] + H+ [extracellular space] + Hexanoate [extracellular space] → PPi [cytosol] + 2 H+ [cytosol] + AMP [cytosol] + Hexanoyl-CoA [cytosol] | several | 6.2.1.2, 6.2.1.3 | scaffold1_size448814_120 | -
fatty-acid-CoA ligase (octanoate transport via vectoral Co-A coupling) | ATP [cytosol] + CoA [cytosol] + H+ [extracellular space] + octanoate [extracellular space] → PPi [cytosol] + 2 H+ [cytosol] + AMP [cytosol] + Octanoyl-CoA [cytosol] | several | 6.2.1.2, 6.2.1.3 | scaffold1_size448814_120 | -
octanoyl-CoA ligase | ATP + CoA + octanoate → PPi + H+ + AMP + Octanoyl-CoA | cytosol | 6.2.1.2, 6.2.1.3 | scaffold1_size448814_120 | -
fatty-acid--CoA ligase (octadecynoate) | ATP + CoA + octadecynoate → PPi + AMP + Octadecynoyl-CoA | cytosol | 6.2.1.2, 6.2.1.3 | scaffold1_size448814_120 | -
acyl-coenzyme A ligase | ATP + CoA + ocdca → PPi + H+ + AMP + strcoa | cytosol | 6.2.1.2, 6.2.1.3 | scaffold1_size448814_120 | -
fatty-acid--CoA ligase (decanoate), peroxisomal | ATP + CoA + Decanoate → PPi + H+ + AMP + Decanoyl-CoA | cytosol | 6.2.1.2, 6.2.1.3 | scaffold1_size448814_120 | -
fatty-acid--CoA ligase (Iso-C16:1) | ATP + CoA + Fatty acid (Iso-C16:1) ⇌ PPi + H+ + AMP + Iso-C16:1 CoA | cytosol | 6.2.1.2, 6.2.1.3 | scaffold1_size448814_120 | -
fatty-acid--CoA ligase (anteiso-C17:1) | ATP + CoA + Fatty acid (Anteiso-C17:1) ⇌ PPi + H+ + AMP + Anteiso-C17:1 CoA | cytosol | 6.2.1.2, 6.2.1.3 | scaffold1_size448814_120 | -
fatty-acid--CoA ligase (Iso-C17:1) | ATP + CoA + Fatty acid (Iso-C17:1) ⇌ PPi + H+ + AMP + Iso-C17:1 CoA | cytosol | 6.2.1.2, 6.2.1.3 | scaffold1_size448814_120 | -
fatty-acid--CoA ligase (Iso-C14:0) | ATP + CoA + fa1 → PPi + AMP + Iso-C14:0 CoA | cytosol | 6.2.1.2, 6.2.1.3 | scaffold1_size448814_120 | -
fatty-acid--CoA ligase (anteiso-C15:0) | ATP + CoA + fa4 → PPi + AMP + Anteiso-C15:0 CoA | cytosol | 6.2.1.2, 6.2.1.3 | scaffold1_size448814_120 | -
fatty-acid--CoA ligase (Iso-C15:0) | ATP + CoA + fa3 → PPi + AMP + Iso-C15:0 CoA | cytosol | 6.2.1.2, 6.2.1.3 | scaffold1_size448814_120 | -
fatty-acid--CoA ligase (Iso-C16:0) | ATP + CoA + fa6 → PPi + AMP + Iso-C16:0 CoA | cytosol | 6.2.1.2, 6.2.1.3 | scaffold1_size448814_120 | -
fatty-acid--CoA ligase (Iso-C17:0) | ATP + CoA + fa11 → PPi + AMP + Iso-C17:0 CoA | cytosol | 6.2.1.2, 6.2.1.3 | scaffold1_size448814_120 | -
acyl coa transferase (c18:1(c9)) | ATP + CoA + Oleate → PPi + H+ + AMP + cis-octadec-9-enoyl-coa | cytosol | 6.2.1.2, 6.2.1.3 | scaffold1_size448814_120 | -
b-ketoacyl synthetase (Iso-C14:0) | 12 H+ + 8 NADPH + 4 Malonyl-acyl-carrierprotein- + Iso-C6:0 ACP → 4 H2O + 4 CO2 + 8 NADP + 4 ACP + Iso-C14:0 ACP | cytosol | 2.3.1.179, 2.3.1.41 | scaffold2_size492260_158 | -
b-ketoacyl synthetase (Iso-C15:0) | 12 H+ + 8 NADPH + 4 Malonyl-acyl-carrierprotein- + Iso-C7:0 ACP → 4 H2O + 4 CO2 + 8 NADP + 4 ACP + iso-C15:0 ACP | cytosol | 2.3.1.179, 2.3.1.41 | scaffold2_size492260_158 | -
b-ketoacyl synthetase (C15:0) | 15 H+ + 10 NADPH + 5 Malonyl-acyl-carrierprotein- + Fatty Acid (n-C5:0 ACP) → 5 H2O + 5 CO2 + 10 NADP + 5 ACP + pentadecanoyl-ACP (n-C15:0ACP) | cytosol | 2.3.1.179, 2.3.1.41 | scaffold2_size492260_158 | -
b-ketoacyl synthetase (Iso-C16:0) | 15 H+ + 10 NADPH + 5 Malonyl-acyl-carrierprotein- + Iso-C6:0 ACP → 5 H2O + 5 CO2 + 10 NADP + 5 ACP + Iso-C16:0 ACP | cytosol | 2.3.1.179, 2.3.1.41 | scaffold2_size492260_158 | -
b-ketoacyl synthetase (C17:0) | 18 H+ + 12 NADPH + 6 Malonyl-acyl-carrierprotein- + Fatty Acid (n-C5:0 ACP) → 6 H2O + 6 CO2 + 12 NADP + 6 ACP + heptadecanoyl-ACP (n-C17:0ACP) | cytosol | 2.3.1.179, 2.3.1.41 | scaffold2_size492260_158 | -